Model Exported from COBRA Toolbox (emilpaulitz/PCM): Water-water cycle (part 5 of 57)
Organism: an organism or community that the file does not name
1323 reactions and 61 genes.

111. photosystem II, EC 1.10.3.9
   2 H2O, water [chloroplast] + 4 H+, proton [chloroplast] + 4 Photon [chloroplast] + 2 Plastoquinone-9 [chloroplast] + 0.00851752 prot_G00277 [chloroplast] + 0.00847227 prot_G00279 [chloroplast] + 0.0043989 prot_G00287 [chloroplast] + 0.00585607 prot_G00307 [chloroplast] + 0.00411388 prot_G00566 [chloroplast] + 0.00354605 prot_G00567 [chloroplast] + 0.0105903 prot_G00714 [chloroplast] + 0.00334461 prot_G00915 [chloroplast] + 0.00721216 prot_G01119 [chloroplast] + 0.0170967 prot_G01604 [chloroplast] + 0.00340117 prot_G01626 [chloroplast] + 0.0118793 prot_G01703 [chloroplast] + 0.0266649 prot_G01705 [chloroplast] + 0.0114665 prot_G01724 [chloroplast] + 0.00342562 prot_P56779 [chloroplast] + 0.00150243 prot_P56781 [chloroplast] + 0.0025454 prot_P56782 [chloroplast] + 0.00239724 prot_P56790 [chloroplast] + 0.00163125 prot_P60129 [chloroplast] + 0.00139477 prot_P61839 [chloroplast] + 0.00161446 prot_P62095 [chloroplast] + 0.00152104 prot_P62100 [chloroplast] + 0.00138054 prot_P62109 [chloroplast] + 0.00172321 prot_P62113 [chloroplast] → O2, oxygen [chloroplast] + 4 H+, proton [thylakoidLumen] + 2 Plastoquinol-9 [chloroplast]
   Genes: ATTaz_0_CG10110 and ATTaz_0_CG10310 and ATTaz_0_CG10360 and ATTaz_0_CG10710 and ATTaz_0_CG10850 and ATTaz_0_1G15460 and ATTaz_0_1G42060 and ATTaz_0_1G59500 and ATTaz_0_1G70150 and ATTaz_0_2G13910 and ATTaz_0_2G29660 and ATTaz_0_3G30370 and ATTaz_0_3G46400 and ATTaz_0_4G28460 and AtCg00070 and AtCg00080 and AtCg00220 and AtCg00300 and AtCg00550 and AtCg00560 and AtCg00570 and AtCg00580 and AtCg00690 and AtCg00700

112. photosystem II, EC 1.10.3.9
   2 H2O, water [chloroplast] + 4 H+, proton [chloroplast] + 4 Photon [chloroplast] + 2 Plastoquinone-9 [chloroplast] + 0.00851752 prot_G00277 [chloroplast] + 0.00847227 prot_G00279 [chloroplast] + 0.0043989 prot_G00287 [chloroplast] + 0.00585607 prot_G00307 [chloroplast] + 0.00411388 prot_G00566 [chloroplast] + 0.00354605 prot_G00567 [chloroplast] + 0.0105903 prot_G00714 [chloroplast] + 0.00334461 prot_G00915 [chloroplast] + 0.00721216 prot_G01119 [chloroplast] + 0.0170967 prot_G01589 [chloroplast] + 0.00340117 prot_G01676 [chloroplast] + 0.0118793 prot_G01703 [chloroplast] + 0.0266649 prot_G01705 [chloroplast] + 0.0114665 prot_G01724 [chloroplast] + 0.00342562 prot_P56779 [chloroplast] + 0.00150243 prot_P56781 [chloroplast] + 0.0025454 prot_P56782 [chloroplast] + 0.00239724 prot_P56790 [chloroplast] + 0.00163125 prot_P60129 [chloroplast] + 0.00139477 prot_P61839 [chloroplast] + 0.00161446 prot_P62095 [chloroplast] + 0.00152104 prot_P62100 [chloroplast] + 0.00138054 prot_P62109 [chloroplast] + 0.00172321 prot_P62113 [chloroplast] → O2, oxygen [chloroplast] + 4 H+, proton [thylakoidLumen] + 2 Plastoquinol-9 [chloroplast]
   Genes: ATTaz_0_CG10110 and ATTaz_0_CG10310 and ATTaz_0_CG10360 and ATTaz_0_CG10700 and ATTaz_0_CG10860 and ATTaz_0_1G15460 and ATTaz_0_1G42060 and ATTaz_0_1G59500 and ATTaz_0_1G70150 and ATTaz_0_2G13910 and ATTaz_0_2G29660 and ATTaz_0_3G30370 and ATTaz_0_3G46400 and ATTaz_0_4G28460 and AtCg00070 and AtCg00080 and AtCg00220 and AtCg00300 and AtCg00550 and AtCg00560 and AtCg00570 and AtCg00580 and AtCg00690 and AtCg00700

113. photosystem II, EC 1.10.3.9
   2 H2O, water [chloroplast] + 4 H+, proton [chloroplast] + 4 Photon [chloroplast] + 2 Plastoquinone-9 [chloroplast] + 0.00851752 prot_G00277 [chloroplast] + 0.00847227 prot_G00279 [chloroplast] + 0.0043989 prot_G00287 [chloroplast] + 0.00585607 prot_G00307 [chloroplast] + 0.00411388 prot_G00566 [chloroplast] + 0.00354605 prot_G00567 [chloroplast] + 0.0105903 prot_G00714 [chloroplast] + 0.00334461 prot_G00915 [chloroplast] + 0.00721216 prot_G01119 [chloroplast] + 0.00340117 prot_G01624 [chloroplast] + 0.0118793 prot_G01703 [chloroplast] + 0.0266649 prot_G01705 [chloroplast] + 0.0170967 prot_G01706 [chloroplast] + 0.0114665 prot_G01724 [chloroplast] + 0.00342562 prot_P56779 [chloroplast] + 0.00150243 prot_P56781 [chloroplast] + 0.0025454 prot_P56782 [chloroplast] + 0.00239724 prot_P56790 [chloroplast] + 0.00163125 prot_P60129 [chloroplast] + 0.00139477 prot_P61839 [chloroplast] + 0.00161446 prot_P62095 [chloroplast] + 0.00152104 prot_P62100 [chloroplast] + 0.00138054 prot_P62109 [chloroplast] + 0.00172321 prot_P62113 [chloroplast] → O2, oxygen [chloroplast] + 4 H+, proton [thylakoidLumen] + 2 Plastoquinol-9 [chloroplast]
   Genes: ATTaz_0_CG10110 and ATTaz_0_CG10310 and ATTaz_0_CG10360 and ATTaz_0_CG10570 and ATTaz_0_CG10990 and ATTaz_0_1G15460 and ATTaz_0_1G42060 and ATTaz_0_1G59500 and ATTaz_0_1G70150 and ATTaz_0_2G13910 and ATTaz_0_2G29660 and ATTaz_0_3G30370 and ATTaz_0_3G46400 and ATTaz_0_4G28460 and AtCg00070 and AtCg00080 and AtCg00220 and AtCg00300 and AtCg00550 and AtCg00560 and AtCg00570 and AtCg00580 and AtCg00690 and AtCg00700

114. photosystem II, EC 1.10.3.9
   2 H2O, water [chloroplast] + 4 H+, proton [chloroplast] + 4 Photon [chloroplast] + 2 Plastoquinone-9 [chloroplast] + 0.00847227 prot_G00279 [chloroplast] + 0.0043989 prot_G00287 [chloroplast] + 0.00585607 prot_G00307 [chloroplast] + 0.00411388 prot_G00566 [chloroplast] + 0.00354605 prot_G00567 [chloroplast] + 0.00863284 prot_G00585 [chloroplast] + 0.00334461 prot_G00915 [chloroplast] + 0.00721216 prot_G01119 [chloroplast] + 0.0106272 prot_G01304 [chloroplast] + 0.0170967 prot_G01604 [chloroplast] + 0.00340117 prot_G01626 [chloroplast] + 0.0118793 prot_G01703 [chloroplast] + 0.0266649 prot_G01705 [chloroplast] + 0.0114665 prot_G01724 [chloroplast] + 0.00342562 prot_P56779 [chloroplast] + 0.00150243 prot_P56781 [chloroplast] + 0.0025454 prot_P56782 [chloroplast] + 0.00239724 prot_P56790 [chloroplast] + 0.00163125 prot_P60129 [chloroplast] + 0.00139477 prot_P61839 [chloroplast] + 0.00161446 prot_P62095 [chloroplast] + 0.00152104 prot_P62100 [chloroplast] + 0.00138054 prot_P62109 [chloroplast] + 0.00172321 prot_P62113 [chloroplast] → O2, oxygen [chloroplast] + 4 H+, proton [thylakoidLumen] + 2 Plastoquinol-9 [chloroplast]
   Genes: ATTaz_0_CG10110 and ATTaz_0_CG10310 and ATTaz_0_CG10360 and ATTaz_0_CG10710 and ATTaz_0_CG10850 and ATTaz_0_1G42060 and ATTaz_0_1G59500 and ATTaz_0_1G70150 and ATTaz_0_2G13910 and ATTaz_0_2G29660 and ATTaz_0_2G29860 and ATTaz_0_3G30370 and ATTaz_0_4G28460 and ATTaz_0_5G64940 and AtCg00070 and AtCg00080 and AtCg00220 and AtCg00300 and AtCg00550 and AtCg00560 and AtCg00570 and AtCg00580 and AtCg00690 and AtCg00700

115. photosystem II, EC 1.10.3.9
   2 H2O, water [chloroplast] + 4 H+, proton [chloroplast] + 4 Photon [chloroplast] + 2 Plastoquinone-9 [chloroplast] + 0.00851752 prot_G00277 [chloroplast] + 0.00847227 prot_G00279 [chloroplast] + 0.0043989 prot_G00287 [chloroplast] + 0.00585607 prot_G00307 [chloroplast] + 0.00411388 prot_G00566 [chloroplast] + 0.00354605 prot_G00567 [chloroplast] + 0.0105903 prot_G00714 [chloroplast] + 0.00334461 prot_G00915 [chloroplast] + 0.00721216 prot_G01119 [chloroplast] + 0.0170967 prot_G01597 [chloroplast] + 0.00340117 prot_G01683 [chloroplast] + 0.0118793 prot_G01703 [chloroplast] + 0.0266649 prot_G01705 [chloroplast] + 0.0114665 prot_G01724 [chloroplast] + 0.00342562 prot_P56779 [chloroplast] + 0.00150243 prot_P56781 [chloroplast] + 0.0025454 prot_P56782 [chloroplast] + 0.00239724 prot_P56790 [chloroplast] + 0.00163125 prot_P60129 [chloroplast] + 0.00139477 prot_P61839 [chloroplast] + 0.00161446 prot_P62095 [chloroplast] + 0.00152104 prot_P62100 [chloroplast] + 0.00138054 prot_P62109 [chloroplast] + 0.00172321 prot_P62113 [chloroplast] → O2, oxygen [chloroplast] + 4 H+, proton [thylakoidLumen] + 2 Plastoquinol-9 [chloroplast]
   Genes: ATTaz_0_CG10110 and ATTaz_0_CG10310 and ATTaz_0_CG10360 and ATTaz_0_CG10560 and ATTaz_0_CG11000 and ATTaz_0_1G15460 and ATTaz_0_1G42060 and ATTaz_0_1G59500 and ATTaz_0_1G70150 and ATTaz_0_2G13910 and ATTaz_0_2G29660 and ATTaz_0_3G30370 and ATTaz_0_3G46400 and ATTaz_0_4G28460 and AtCg00070 and AtCg00080 and AtCg00220 and AtCg00300 and AtCg00550 and AtCg00560 and AtCg00570 and AtCg00580 and AtCg00690 and AtCg00700

116. photosystem II, EC 1.10.3.9
   2 H2O, water [chloroplast] + 4 H+, proton [chloroplast] + 4 Photon [chloroplast] + 2 Plastoquinone-9 [chloroplast] + 0.00851752 prot_G00277 [chloroplast] + 0.00847227 prot_G00279 [chloroplast] + 0.0043989 prot_G00287 [chloroplast] + 0.00585607 prot_G00307 [chloroplast] + 0.00411388 prot_G00566 [chloroplast] + 0.00354605 prot_G00567 [chloroplast] + 0.0105903 prot_G00714 [chloroplast] + 0.00334461 prot_G00915 [chloroplast] + 0.00721216 prot_G01119 [chloroplast] + 0.00340117 prot_G01583 [chloroplast] + 0.0170967 prot_G01597 [chloroplast] + 0.0118793 prot_G01641 [chloroplast] + 0.00884852 prot_G01678 [chloroplast] + 0.0266649 prot_G01705 [chloroplast] + 0.00342562 prot_P56779 [chloroplast] + 0.00150243 prot_P56781 [chloroplast] + 0.0025454 prot_P56782 [chloroplast] + 0.00239724 prot_P56790 [chloroplast] + 0.00163125 prot_P60129 [chloroplast] + 0.00139477 prot_P61839 [chloroplast] + 0.00161446 prot_P62095 [chloroplast] + 0.00152104 prot_P62100 [chloroplast] + 0.00138054 prot_P62109 [chloroplast] + 0.00172321 prot_P62113 [chloroplast] → O2, oxygen [chloroplast] + 4 H+, proton [thylakoidLumen] + 2 Plastoquinol-9 [chloroplast]
   Genes: ATTaz_0_CG10050 and ATTaz_0_CG10250 and ATTaz_0_CG10360 and ATTaz_0_CG10560 and ATTaz_0_CG11080 and ATTaz_0_1G15460 and ATTaz_0_1G42060 and ATTaz_0_1G59500 and ATTaz_0_1G70150 and ATTaz_0_2G13910 and ATTaz_0_2G29660 and ATTaz_0_3G30370 and ATTaz_0_3G46400 and ATTaz_0_4G28460 and AtCg00070 and AtCg00080 and AtCg00220 and AtCg00300 and AtCg00550 and AtCg00560 and AtCg00570 and AtCg00580 and AtCg00690 and AtCg00700

117. photosystem II, EC 1.10.3.9
   2 H2O, water [chloroplast] + 4 H+, proton [chloroplast] + 4 Photon [chloroplast] + 2 Plastoquinone-9 [chloroplast] + 0.00851752 prot_G00277 [chloroplast] + 0.00847227 prot_G00279 [chloroplast] + 0.0043989 prot_G00287 [chloroplast] + 0.00585607 prot_G00307 [chloroplast] + 0.00411388 prot_G00566 [chloroplast] + 0.00354605 prot_G00567 [chloroplast] + 0.0105903 prot_G00714 [chloroplast] + 0.00334461 prot_G00915 [chloroplast] + 0.00721216 prot_G01119 [chloroplast] + 0.0170967 prot_G01604 [chloroplast] + 0.00340117 prot_G01624 [chloroplast] + 0.011025 prot_G01648 [chloroplast] + 0.0266649 prot_G01705 [chloroplast] + 0.0114665 prot_G01724 [chloroplast] + 0.00342562 prot_P56779 [chloroplast] + 0.00150243 prot_P56781 [chloroplast] + 0.0025454 prot_P56782 [chloroplast] + 0.00239724 prot_P56790 [chloroplast] + 0.00163125 prot_P60129 [chloroplast] + 0.00139477 prot_P61839 [chloroplast] + 0.00161446 prot_P62095 [chloroplast] + 0.00152104 prot_P62100 [chloroplast] + 0.00138054 prot_P62109 [chloroplast] + 0.00172321 prot_P62113 [chloroplast] → O2, oxygen [chloroplast] + 4 H+, proton [thylakoidLumen] + 2 Plastoquinol-9 [chloroplast]
   Genes: ATTaz_0_CG10190 and ATTaz_0_CG10310 and ATTaz_0_CG10360 and ATTaz_0_CG10570 and ATTaz_0_CG10850 and ATTaz_0_1G15460 and ATTaz_0_1G42060 and ATTaz_0_1G59500 and ATTaz_0_1G70150 and ATTaz_0_2G13910 and ATTaz_0_2G29660 and ATTaz_0_3G30370 and ATTaz_0_3G46400 and ATTaz_0_4G28460 and AtCg00070 and AtCg00080 and AtCg00220 and AtCg00300 and AtCg00550 and AtCg00560 and AtCg00570 and AtCg00580 and AtCg00690 and AtCg00700

118. photosystem II, EC 1.10.3.9
   2 H2O, water [chloroplast] + 4 H+, proton [chloroplast] + 4 Photon [chloroplast] + 2 Plastoquinone-9 [chloroplast] + 0.00851752 prot_G00277 [chloroplast] + 0.00847227 prot_G00279 [chloroplast] + 0.0043989 prot_G00287 [chloroplast] + 0.00585607 prot_G00307 [chloroplast] + 0.00411388 prot_G00566 [chloroplast] + 0.00354605 prot_G00567 [chloroplast] + 0.0105903 prot_G00714 [chloroplast] + 0.00334461 prot_G00915 [chloroplast] + 0.00721216 prot_G01119 [chloroplast] + 0.0170967 prot_G01597 [chloroplast] + 0.011025 prot_G01648 [chloroplast] + 0.00340117 prot_G01676 [chloroplast] + 0.0266649 prot_G01705 [chloroplast] + 0.0114665 prot_G01724 [chloroplast] + 0.00342562 prot_P56779 [chloroplast] + 0.00150243 prot_P56781 [chloroplast] + 0.0025454 prot_P56782 [chloroplast] + 0.00239724 prot_P56790 [chloroplast] + 0.00163125 prot_P60129 [chloroplast] + 0.00139477 prot_P61839 [chloroplast] + 0.00161446 prot_P62095 [chloroplast] + 0.00152104 prot_P62100 [chloroplast] + 0.00138054 prot_P62109 [chloroplast] + 0.00172321 prot_P62113 [chloroplast] → O2, oxygen [chloroplast] + 4 H+, proton [thylakoidLumen] + 2 Plastoquinol-9 [chloroplast]
   Genes: ATTaz_0_CG10190 and ATTaz_0_CG10310 and ATTaz_0_CG10360 and ATTaz_0_CG10560 and ATTaz_0_CG10860 and ATTaz_0_1G15460 and ATTaz_0_1G42060 and ATTaz_0_1G59500 and ATTaz_0_1G70150 and ATTaz_0_2G13910 and ATTaz_0_2G29660 and ATTaz_0_3G30370 and ATTaz_0_3G46400 and ATTaz_0_4G28460 and AtCg00070 and AtCg00080 and AtCg00220 and AtCg00300 and AtCg00550 and AtCg00560 and AtCg00570 and AtCg00580 and AtCg00690 and AtCg00700

119. photosystem II, EC 1.10.3.9
   2 H2O, water [chloroplast] + 4 H+, proton [chloroplast] + 4 Photon [chloroplast] + 2 Plastoquinone-9 [chloroplast] + 0.00851752 prot_G00277 [chloroplast] + 0.00847227 prot_G00279 [chloroplast] + 0.0043989 prot_G00287 [chloroplast] + 0.00585607 prot_G00307 [chloroplast] + 0.00411388 prot_G00566 [chloroplast] + 0.00354605 prot_G00567 [chloroplast] + 0.0105903 prot_G00714 [chloroplast] + 0.00334461 prot_G00915 [chloroplast] + 0.00721216 prot_G01119 [chloroplast] + 0.0170967 prot_G01604 [chloroplast] + 0.00340117 prot_G01626 [chloroplast] + 0.00884852 prot_G01678 [chloroplast] + 0.0118793 prot_G01703 [chloroplast] + 0.0266649 prot_G01705 [chloroplast] + 0.00342562 prot_P56779 [chloroplast] + 0.00150243 prot_P56781 [chloroplast] + 0.0025454 prot_P56782 [chloroplast] + 0.00239724 prot_P56790 [chloroplast] + 0.00163125 prot_P60129 [chloroplast] + 0.00139477 prot_P61839 [chloroplast] + 0.00161446 prot_P62095 [chloroplast] + 0.00152104 prot_P62100 [chloroplast] + 0.00138054 prot_P62109 [chloroplast] + 0.00172321 prot_P62113 [chloroplast] → O2, oxygen [chloroplast] + 4 H+, proton [thylakoidLumen] + 2 Plastoquinol-9 [chloroplast]
   Genes: ATTaz_0_CG10110 and ATTaz_0_CG10250 and ATTaz_0_CG10360 and ATTaz_0_CG10710 and ATTaz_0_CG10850 and ATTaz_0_1G15460 and ATTaz_0_1G42060 and ATTaz_0_1G59500 and ATTaz_0_1G70150 and ATTaz_0_2G13910 and ATTaz_0_2G29660 and ATTaz_0_3G30370 and ATTaz_0_3G46400 and ATTaz_0_4G28460 and AtCg00070 and AtCg00080 and AtCg00220 and AtCg00300 and AtCg00550 and AtCg00560 and AtCg00570 and AtCg00580 and AtCg00690 and AtCg00700

120. photosystem II, EC 1.10.3.9
   2 H2O, water [chloroplast] + 4 H+, proton [chloroplast] + 4 Photon [chloroplast] + 2 Plastoquinone-9 [chloroplast] + 0.00851752 prot_G00277 [chloroplast] + 0.00847227 prot_G00279 [chloroplast] + 0.0043989 prot_G00287 [chloroplast] + 0.00585607 prot_G00307 [chloroplast] + 0.00411388 prot_G00566 [chloroplast] + 0.00354605 prot_G00567 [chloroplast] + 0.0105903 prot_G00714 [chloroplast] + 0.00334461 prot_G00915 [chloroplast] + 0.00721216 prot_G01119 [chloroplast] + 0.0170967 prot_G01589 [chloroplast] + 0.00340117 prot_G01676 [chloroplast] + 0.00884852 prot_G01678 [chloroplast] + 0.0118793 prot_G01703 [chloroplast] + 0.0266649 prot_G01705 [chloroplast] + 0.00342562 prot_P56779 [chloroplast] + 0.00150243 prot_P56781 [chloroplast] + 0.0025454 prot_P56782 [chloroplast] + 0.00239724 prot_P56790 [chloroplast] + 0.00163125 prot_P60129 [chloroplast] + 0.00139477 prot_P61839 [chloroplast] + 0.00161446 prot_P62095 [chloroplast] + 0.00152104 prot_P62100 [chloroplast] + 0.00138054 prot_P62109 [chloroplast] + 0.00172321 prot_P62113 [chloroplast] → O2, oxygen [chloroplast] + 4 H+, proton [thylakoidLumen] + 2 Plastoquinol-9 [chloroplast]
   Genes: ATTaz_0_CG10110 and ATTaz_0_CG10250 and ATTaz_0_CG10360 and ATTaz_0_CG10700 and ATTaz_0_CG10860 and ATTaz_0_1G15460 and ATTaz_0_1G42060 and ATTaz_0_1G59500 and ATTaz_0_1G70150 and ATTaz_0_2G13910 and ATTaz_0_2G29660 and ATTaz_0_3G30370 and ATTaz_0_3G46400 and ATTaz_0_4G28460 and AtCg00070 and AtCg00080 and AtCg00220 and AtCg00300 and AtCg00550 and AtCg00560 and AtCg00570 and AtCg00580 and AtCg00690 and AtCg00700

121. photosystem II, EC 1.10.3.9
   2 H2O, water [chloroplast] + 4 H+, proton [chloroplast] + 4 Photon [chloroplast] + 2 Plastoquinone-9 [chloroplast] + 0.00851752 prot_G00277 [chloroplast] + 0.00847227 prot_G00279 [chloroplast] + 0.0043989 prot_G00287 [chloroplast] + 0.00585607 prot_G00307 [chloroplast] + 0.00411388 prot_G00566 [chloroplast] + 0.00354605 prot_G00567 [chloroplast] + 0.0105903 prot_G00714 [chloroplast] + 0.00334461 prot_G00915 [chloroplast] + 0.00721216 prot_G01119 [chloroplast] + 0.00340117 prot_G01624 [chloroplast] + 0.00884852 prot_G01678 [chloroplast] + 0.0118793 prot_G01703 [chloroplast] + 0.0266649 prot_G01705 [chloroplast] + 0.0170967 prot_G01706 [chloroplast] + 0.00342562 prot_P56779 [chloroplast] + 0.00150243 prot_P56781 [chloroplast] + 0.0025454 prot_P56782 [chloroplast] + 0.00239724 prot_P56790 [chloroplast] + 0.00163125 prot_P60129 [chloroplast] + 0.00139477 prot_P61839 [chloroplast] + 0.00161446 prot_P62095 [chloroplast] + 0.00152104 prot_P62100 [chloroplast] + 0.00138054 prot_P62109 [chloroplast] + 0.00172321 prot_P62113 [chloroplast] → O2, oxygen [chloroplast] + 4 H+, proton [thylakoidLumen] + 2 Plastoquinol-9 [chloroplast]
   Genes: ATTaz_0_CG10110 and ATTaz_0_CG10250 and ATTaz_0_CG10360 and ATTaz_0_CG10570 and ATTaz_0_CG10990 and ATTaz_0_1G15460 and ATTaz_0_1G42060 and ATTaz_0_1G59500 and ATTaz_0_1G70150 and ATTaz_0_2G13910 and ATTaz_0_2G29660 and ATTaz_0_3G30370 and ATTaz_0_3G46400 and ATTaz_0_4G28460 and AtCg00070 and AtCg00080 and AtCg00220 and AtCg00300 and AtCg00550 and AtCg00560 and AtCg00570 and AtCg00580 and AtCg00690 and AtCg00700

122. photosystem II, EC 1.10.3.9
   2 H2O, water [chloroplast] + 4 H+, proton [chloroplast] + 4 Photon [chloroplast] + 2 Plastoquinone-9 [chloroplast] + 0.00851752 prot_G00277 [chloroplast] + 0.00847227 prot_G00279 [chloroplast] + 0.0043989 prot_G00287 [chloroplast] + 0.00585607 prot_G00307 [chloroplast] + 0.00411388 prot_G00566 [chloroplast] + 0.00354605 prot_G00567 [chloroplast] + 0.0105903 prot_G00714 [chloroplast] + 0.00334461 prot_G00915 [chloroplast] + 0.00721216 prot_G01119 [chloroplast] + 0.0170967 prot_G01597 [chloroplast] + 0.00884852 prot_G01678 [chloroplast] + 0.00340117 prot_G01683 [chloroplast] + 0.0118793 prot_G01703 [chloroplast] + 0.0266649 prot_G01705 [chloroplast] + 0.00342562 prot_P56779 [chloroplast] + 0.00150243 prot_P56781 [chloroplast] + 0.0025454 prot_P56782 [chloroplast] + 0.00239724 prot_P56790 [chloroplast] + 0.00163125 prot_P60129 [chloroplast] + 0.00139477 prot_P61839 [chloroplast] + 0.00161446 prot_P62095 [chloroplast] + 0.00152104 prot_P62100 [chloroplast] + 0.00138054 prot_P62109 [chloroplast] + 0.00172321 prot_P62113 [chloroplast] → O2, oxygen [chloroplast] + 4 H+, proton [thylakoidLumen] + 2 Plastoquinol-9 [chloroplast]
   Genes: ATTaz_0_CG10110 and ATTaz_0_CG10250 and ATTaz_0_CG10360 and ATTaz_0_CG10560 and ATTaz_0_CG11000 and ATTaz_0_1G15460 and ATTaz_0_1G42060 and ATTaz_0_1G59500 and ATTaz_0_1G70150 and ATTaz_0_2G13910 and ATTaz_0_2G29660 and ATTaz_0_3G30370 and ATTaz_0_3G46400 and ATTaz_0_4G28460 and AtCg00070 and AtCg00080 and AtCg00220 and AtCg00300 and AtCg00550 and AtCg00560 and AtCg00570 and AtCg00580 and AtCg00690 and AtCg00700

123. photosystem II, EC 1.10.3.9
   2 H2O, water [chloroplast] + 4 H+, proton [chloroplast] + 4 Photon [chloroplast] + 2 Plastoquinone-9 [chloroplast] + 0.00851752 prot_G00277 [chloroplast] + 0.00847227 prot_G00279 [chloroplast] + 0.0043989 prot_G00287 [chloroplast] + 0.00585607 prot_G00307 [chloroplast] + 0.00411388 prot_G00566 [chloroplast] + 0.00354605 prot_G00567 [chloroplast] + 0.0105903 prot_G00714 [chloroplast] + 0.00334461 prot_G00915 [chloroplast] + 0.00721216 prot_G01119 [chloroplast] + 0.0170967 prot_G01604 [chloroplast] + 0.00340117 prot_G01626 [chloroplast] + 0.0118793 prot_G01641 [chloroplast] + 0.0266649 prot_G01705 [chloroplast] + 0.0114665 prot_G01724 [chloroplast] + 0.00342562 prot_P56779 [chloroplast] + 0.00150243 prot_P56781 [chloroplast] + 0.0025454 prot_P56782 [chloroplast] + 0.00239724 prot_P56790 [chloroplast] + 0.00163125 prot_P60129 [chloroplast] + 0.00139477 prot_P61839 [chloroplast] + 0.00161446 prot_P62095 [chloroplast] + 0.00152104 prot_P62100 [chloroplast] + 0.00138054 prot_P62109 [chloroplast] + 0.00172321 prot_P62113 [chloroplast] → O2, oxygen [chloroplast] + 4 H+, proton [thylakoidLumen] + 2 Plastoquinol-9 [chloroplast]
   Genes: ATTaz_0_CG10050 and ATTaz_0_CG10310 and ATTaz_0_CG10360 and ATTaz_0_CG10710 and ATTaz_0_CG10850 and ATTaz_0_1G15460 and ATTaz_0_1G42060 and ATTaz_0_1G59500 and ATTaz_0_1G70150 and ATTaz_0_2G13910 and ATTaz_0_2G29660 and ATTaz_0_3G30370 and ATTaz_0_3G46400 and ATTaz_0_4G28460 and AtCg00070 and AtCg00080 and AtCg00220 and AtCg00300 and AtCg00550 and AtCg00560 and AtCg00570 and AtCg00580 and AtCg00690 and AtCg00700

124. photosystem II, EC 1.10.3.9
   2 H2O, water [chloroplast] + 4 H+, proton [chloroplast] + 4 Photon [chloroplast] + 2 Plastoquinone-9 [chloroplast] + 0.00851752 prot_G00277 [chloroplast] + 0.00847227 prot_G00279 [chloroplast] + 0.0043989 prot_G00287 [chloroplast] + 0.00585607 prot_G00307 [chloroplast] + 0.00411388 prot_G00566 [chloroplast] + 0.00354605 prot_G00567 [chloroplast] + 0.0105903 prot_G00714 [chloroplast] + 0.00334461 prot_G00915 [chloroplast] + 0.00721216 prot_G01119 [chloroplast] + 0.0170967 prot_G01589 [chloroplast] + 0.0118793 prot_G01641 [chloroplast] + 0.00340117 prot_G01676 [chloroplast] + 0.0266649 prot_G01705 [chloroplast] + 0.0114665 prot_G01724 [chloroplast] + 0.00342562 prot_P56779 [chloroplast] + 0.00150243 prot_P56781 [chloroplast] + 0.0025454 prot_P56782 [chloroplast] + 0.00239724 prot_P56790 [chloroplast] + 0.00163125 prot_P60129 [chloroplast] + 0.00139477 prot_P61839 [chloroplast] + 0.00161446 prot_P62095 [chloroplast] + 0.00152104 prot_P62100 [chloroplast] + 0.00138054 prot_P62109 [chloroplast] + 0.00172321 prot_P62113 [chloroplast] → O2, oxygen [chloroplast] + 4 H+, proton [thylakoidLumen] + 2 Plastoquinol-9 [chloroplast]
   Genes: ATTaz_0_CG10050 and ATTaz_0_CG10310 and ATTaz_0_CG10360 and ATTaz_0_CG10700 and ATTaz_0_CG10860 and ATTaz_0_1G15460 and ATTaz_0_1G42060 and ATTaz_0_1G59500 and ATTaz_0_1G70150 and ATTaz_0_2G13910 and ATTaz_0_2G29660 and ATTaz_0_3G30370 and ATTaz_0_3G46400 and ATTaz_0_4G28460 and AtCg00070 and AtCg00080 and AtCg00220 and AtCg00300 and AtCg00550 and AtCg00560 and AtCg00570 and AtCg00580 and AtCg00690 and AtCg00700

125. photosystem II, EC 1.10.3.9
   2 H2O, water [chloroplast] + 4 H+, proton [chloroplast] + 4 Photon [chloroplast] + 2 Plastoquinone-9 [chloroplast] + 0.00847227 prot_G00279 [chloroplast] + 0.0043989 prot_G00287 [chloroplast] + 0.00585607 prot_G00307 [chloroplast] + 0.00411388 prot_G00566 [chloroplast] + 0.00354605 prot_G00567 [chloroplast] + 0.00863284 prot_G00585 [chloroplast] + 0.00334461 prot_G00915 [chloroplast] + 0.00721216 prot_G01119 [chloroplast] + 0.0106272 prot_G01304 [chloroplast] + 0.0170967 prot_G01589 [chloroplast] + 0.00340117 prot_G01676 [chloroplast] + 0.0118793 prot_G01703 [chloroplast] + 0.0266649 prot_G01705 [chloroplast] + 0.0114665 prot_G01724 [chloroplast] + 0.00342562 prot_P56779 [chloroplast] + 0.00150243 prot_P56781 [chloroplast] + 0.0025454 prot_P56782 [chloroplast] + 0.00239724 prot_P56790 [chloroplast] + 0.00163125 prot_P60129 [chloroplast] + 0.00139477 prot_P61839 [chloroplast] + 0.00161446 prot_P62095 [chloroplast] + 0.00152104 prot_P62100 [chloroplast] + 0.00138054 prot_P62109 [chloroplast] + 0.00172321 prot_P62113 [chloroplast] → O2, oxygen [chloroplast] + 4 H+, proton [thylakoidLumen] + 2 Plastoquinol-9 [chloroplast]
   Genes: ATTaz_0_CG10110 and ATTaz_0_CG10310 and ATTaz_0_CG10360 and ATTaz_0_CG10700 and ATTaz_0_CG10860 and ATTaz_0_1G42060 and ATTaz_0_1G59500 and ATTaz_0_1G70150 and ATTaz_0_2G13910 and ATTaz_0_2G29660 and ATTaz_0_2G29860 and ATTaz_0_3G30370 and ATTaz_0_4G28460 and ATTaz_0_5G64940 and AtCg00070 and AtCg00080 and AtCg00220 and AtCg00300 and AtCg00550 and AtCg00560 and AtCg00570 and AtCg00580 and AtCg00690 and AtCg00700

126. photosystem II, EC 1.10.3.9
   2 H2O, water [chloroplast] + 4 H+, proton [chloroplast] + 4 Photon [chloroplast] + 2 Plastoquinone-9 [chloroplast] + 0.00851752 prot_G00277 [chloroplast] + 0.00847227 prot_G00279 [chloroplast] + 0.0043989 prot_G00287 [chloroplast] + 0.00585607 prot_G00307 [chloroplast] + 0.00411388 prot_G00566 [chloroplast] + 0.00354605 prot_G00567 [chloroplast] + 0.0105903 prot_G00714 [chloroplast] + 0.00334461 prot_G00915 [chloroplast] + 0.00721216 prot_G01119 [chloroplast] + 0.00340117 prot_G01624 [chloroplast] + 0.0118793 prot_G01641 [chloroplast] + 0.0266649 prot_G01705 [chloroplast] + 0.0170967 prot_G01706 [chloroplast] + 0.0114665 prot_G01724 [chloroplast] + 0.00342562 prot_P56779 [chloroplast] + 0.00150243 prot_P56781 [chloroplast] + 0.0025454 prot_P56782 [chloroplast] + 0.00239724 prot_P56790 [chloroplast] + 0.00163125 prot_P60129 [chloroplast] + 0.00139477 prot_P61839 [chloroplast] + 0.00161446 prot_P62095 [chloroplast] + 0.00152104 prot_P62100 [chloroplast] + 0.00138054 prot_P62109 [chloroplast] + 0.00172321 prot_P62113 [chloroplast] → O2, oxygen [chloroplast] + 4 H+, proton [thylakoidLumen] + 2 Plastoquinol-9 [chloroplast]
   Genes: ATTaz_0_CG10050 and ATTaz_0_CG10310 and ATTaz_0_CG10360 and ATTaz_0_CG10570 and ATTaz_0_CG10990 and ATTaz_0_1G15460 and ATTaz_0_1G42060 and ATTaz_0_1G59500 and ATTaz_0_1G70150 and ATTaz_0_2G13910 and ATTaz_0_2G29660 and ATTaz_0_3G30370 and ATTaz_0_3G46400 and ATTaz_0_4G28460 and AtCg00070 and AtCg00080 and AtCg00220 and AtCg00300 and AtCg00550 and AtCg00560 and AtCg00570 and AtCg00580 and AtCg00690 and AtCg00700

127. photosystem II, EC 1.10.3.9
   2 H2O, water [chloroplast] + 4 H+, proton [chloroplast] + 4 Photon [chloroplast] + 2 Plastoquinone-9 [chloroplast] + 0.00851752 prot_G00277 [chloroplast] + 0.00847227 prot_G00279 [chloroplast] + 0.0043989 prot_G00287 [chloroplast] + 0.00585607 prot_G00307 [chloroplast] + 0.00411388 prot_G00566 [chloroplast] + 0.00354605 prot_G00567 [chloroplast] + 0.0105903 prot_G00714 [chloroplast] + 0.00334461 prot_G00915 [chloroplast] + 0.00721216 prot_G01119 [chloroplast] + 0.0170967 prot_G01597 [chloroplast] + 0.0118793 prot_G01641 [chloroplast] + 0.00340117 prot_G01683 [chloroplast] + 0.0266649 prot_G01705 [chloroplast] + 0.0114665 prot_G01724 [chloroplast] + 0.00342562 prot_P56779 [chloroplast] + 0.00150243 prot_P56781 [chloroplast] + 0.0025454 prot_P56782 [chloroplast] + 0.00239724 prot_P56790 [chloroplast] + 0.00163125 prot_P60129 [chloroplast] + 0.00139477 prot_P61839 [chloroplast] + 0.00161446 prot_P62095 [chloroplast] + 0.00152104 prot_P62100 [chloroplast] + 0.00138054 prot_P62109 [chloroplast] + 0.00172321 prot_P62113 [chloroplast] → O2, oxygen [chloroplast] + 4 H+, proton [thylakoidLumen] + 2 Plastoquinol-9 [chloroplast]
   Genes: ATTaz_0_CG10050 and ATTaz_0_CG10310 and ATTaz_0_CG10360 and ATTaz_0_CG10560 and ATTaz_0_CG11000 and ATTaz_0_1G15460 and ATTaz_0_1G42060 and ATTaz_0_1G59500 and ATTaz_0_1G70150 and ATTaz_0_2G13910 and ATTaz_0_2G29660 and ATTaz_0_3G30370 and ATTaz_0_3G46400 and ATTaz_0_4G28460 and AtCg00070 and AtCg00080 and AtCg00220 and AtCg00300 and AtCg00550 and AtCg00560 and AtCg00570 and AtCg00580 and AtCg00690 and AtCg00700

128. photosystem II, EC 1.10.3.9
   2 H2O, water [chloroplast] + 4 H+, proton [chloroplast] + 4 Photon [chloroplast] + 2 Plastoquinone-9 [chloroplast] + 0.00851752 prot_G00277 [chloroplast] + 0.00847227 prot_G00279 [chloroplast] + 0.0043989 prot_G00287 [chloroplast] + 0.00585607 prot_G00307 [chloroplast] + 0.00411388 prot_G00566 [chloroplast] + 0.00354605 prot_G00567 [chloroplast] + 0.0105903 prot_G00714 [chloroplast] + 0.00334461 prot_G00915 [chloroplast] + 0.00721216 prot_G01119 [chloroplast] + 0.0170967 prot_G01589 [chloroplast] + 0.00340117 prot_G01626 [chloroplast] + 0.011025 prot_G01648 [chloroplast] + 0.0266649 prot_G01705 [chloroplast] + 0.0114665 prot_G01724 [chloroplast] + 0.00342562 prot_P56779 [chloroplast] + 0.00150243 prot_P56781 [chloroplast] + 0.0025454 prot_P56782 [chloroplast] + 0.00239724 prot_P56790 [chloroplast] + 0.00163125 prot_P60129 [chloroplast] + 0.00139477 prot_P61839 [chloroplast] + 0.00161446 prot_P62095 [chloroplast] + 0.00152104 prot_P62100 [chloroplast] + 0.00138054 prot_P62109 [chloroplast] + 0.00172321 prot_P62113 [chloroplast] → O2, oxygen [chloroplast] + 4 H+, proton [thylakoidLumen] + 2 Plastoquinol-9 [chloroplast]
   Genes: ATTaz_0_CG10190 and ATTaz_0_CG10310 and ATTaz_0_CG10360 and ATTaz_0_CG10700 and ATTaz_0_CG10710 and ATTaz_0_1G15460 and ATTaz_0_1G42060 and ATTaz_0_1G59500 and ATTaz_0_1G70150 and ATTaz_0_2G13910 and ATTaz_0_2G29660 and ATTaz_0_3G30370 and ATTaz_0_3G46400 and ATTaz_0_4G28460 and AtCg00070 and AtCg00080 and AtCg00220 and AtCg00300 and AtCg00550 and AtCg00560 and AtCg00570 and AtCg00580 and AtCg00690 and AtCg00700

129. photosystem II, EC 1.10.3.9
   2 H2O, water [chloroplast] + 4 H+, proton [chloroplast] + 4 Photon [chloroplast] + 2 Plastoquinone-9 [chloroplast] + 0.00851752 prot_G00277 [chloroplast] + 0.00847227 prot_G00279 [chloroplast] + 0.0043989 prot_G00287 [chloroplast] + 0.00585607 prot_G00307 [chloroplast] + 0.00411388 prot_G00566 [chloroplast] + 0.00354605 prot_G00567 [chloroplast] + 0.0105903 prot_G00714 [chloroplast] + 0.00334461 prot_G00915 [chloroplast] + 0.00721216 prot_G01119 [chloroplast] + 0.0170967 prot_G01604 [chloroplast] + 0.00340117 prot_G01624 [chloroplast] + 0.011025 prot_G01648 [chloroplast] + 0.00884852 prot_G01678 [chloroplast] + 0.0266649 prot_G01705 [chloroplast] + 0.00342562 prot_P56779 [chloroplast] + 0.00150243 prot_P56781 [chloroplast] + 0.0025454 prot_P56782 [chloroplast] + 0.00239724 prot_P56790 [chloroplast] + 0.00163125 prot_P60129 [chloroplast] + 0.00139477 prot_P61839 [chloroplast] + 0.00161446 prot_P62095 [chloroplast] + 0.00152104 prot_P62100 [chloroplast] + 0.00138054 prot_P62109 [chloroplast] + 0.00172321 prot_P62113 [chloroplast] → O2, oxygen [chloroplast] + 4 H+, proton [thylakoidLumen] + 2 Plastoquinol-9 [chloroplast]
   Genes: ATTaz_0_CG10190 and ATTaz_0_CG10250 and ATTaz_0_CG10360 and ATTaz_0_CG10570 and ATTaz_0_CG10850 and ATTaz_0_1G15460 and ATTaz_0_1G42060 and ATTaz_0_1G59500 and ATTaz_0_1G70150 and ATTaz_0_2G13910 and ATTaz_0_2G29660 and ATTaz_0_3G30370 and ATTaz_0_3G46400 and ATTaz_0_4G28460 and AtCg00070 and AtCg00080 and AtCg00220 and AtCg00300 and AtCg00550 and AtCg00560 and AtCg00570 and AtCg00580 and AtCg00690 and AtCg00700

130. photosystem II, EC 1.10.3.9
   2 H2O, water [chloroplast] + 4 H+, proton [chloroplast] + 4 Photon [chloroplast] + 2 Plastoquinone-9 [chloroplast] + 0.00851752 prot_G00277 [chloroplast] + 0.00847227 prot_G00279 [chloroplast] + 0.0043989 prot_G00287 [chloroplast] + 0.00585607 prot_G00307 [chloroplast] + 0.00411388 prot_G00566 [chloroplast] + 0.00354605 prot_G00567 [chloroplast] + 0.0105903 prot_G00714 [chloroplast] + 0.00334461 prot_G00915 [chloroplast] + 0.00721216 prot_G01119 [chloroplast] + 0.0170967 prot_G01597 [chloroplast] + 0.011025 prot_G01648 [chloroplast] + 0.00340117 prot_G01676 [chloroplast] + 0.00884852 prot_G01678 [chloroplast] + 0.0266649 prot_G01705 [chloroplast] + 0.00342562 prot_P56779 [chloroplast] + 0.00150243 prot_P56781 [chloroplast] + 0.0025454 prot_P56782 [chloroplast] + 0.00239724 prot_P56790 [chloroplast] + 0.00163125 prot_P60129 [chloroplast] + 0.00139477 prot_P61839 [chloroplast] + 0.00161446 prot_P62095 [chloroplast] + 0.00152104 prot_P62100 [chloroplast] + 0.00138054 prot_P62109 [chloroplast] + 0.00172321 prot_P62113 [chloroplast] → O2, oxygen [chloroplast] + 4 H+, proton [thylakoidLumen] + 2 Plastoquinol-9 [chloroplast]
   Genes: ATTaz_0_CG10190 and ATTaz_0_CG10250 and ATTaz_0_CG10360 and ATTaz_0_CG10560 and ATTaz_0_CG10860 and ATTaz_0_1G15460 and ATTaz_0_1G42060 and ATTaz_0_1G59500 and ATTaz_0_1G70150 and ATTaz_0_2G13910 and ATTaz_0_2G29660 and ATTaz_0_3G30370 and ATTaz_0_3G46400 and ATTaz_0_4G28460 and AtCg00070 and AtCg00080 and AtCg00220 and AtCg00300 and AtCg00550 and AtCg00560 and AtCg00570 and AtCg00580 and AtCg00690 and AtCg00700

131. photosystem II, EC 1.10.3.9
   2 H2O, water [chloroplast] + 4 H+, proton [chloroplast] + 4 Photon [chloroplast] + 2 Plastoquinone-9 [chloroplast] + 0.00851752 prot_G00277 [chloroplast] + 0.00847227 prot_G00279 [chloroplast] + 0.0043989 prot_G00287 [chloroplast] + 0.00585607 prot_G00307 [chloroplast] + 0.00411388 prot_G00566 [chloroplast] + 0.00354605 prot_G00567 [chloroplast] + 0.0105903 prot_G00714 [chloroplast] + 0.00334461 prot_G00915 [chloroplast] + 0.00721216 prot_G01119 [chloroplast] + 0.0170967 prot_G01604 [chloroplast] + 0.00340117 prot_G01626 [chloroplast] + 0.0118793 prot_G01641 [chloroplast] + 0.00884852 prot_G01678 [chloroplast] + 0.0266649 prot_G01705 [chloroplast] + 0.00342562 prot_P56779 [chloroplast] + 0.00150243 prot_P56781 [chloroplast] + 0.0025454 prot_P56782 [chloroplast] + 0.00239724 prot_P56790 [chloroplast] + 0.00163125 prot_P60129 [chloroplast] + 0.00139477 prot_P61839 [chloroplast] + 0.00161446 prot_P62095 [chloroplast] + 0.00152104 prot_P62100 [chloroplast] + 0.00138054 prot_P62109 [chloroplast] + 0.00172321 prot_P62113 [chloroplast] → O2, oxygen [chloroplast] + 4 H+, proton [thylakoidLumen] + 2 Plastoquinol-9 [chloroplast]
   Genes: ATTaz_0_CG10050 and ATTaz_0_CG10250 and ATTaz_0_CG10360 and ATTaz_0_CG10710 and ATTaz_0_CG10850 and ATTaz_0_1G15460 and ATTaz_0_1G42060 and ATTaz_0_1G59500 and ATTaz_0_1G70150 and ATTaz_0_2G13910 and ATTaz_0_2G29660 and ATTaz_0_3G30370 and ATTaz_0_3G46400 and ATTaz_0_4G28460 and AtCg00070 and AtCg00080 and AtCg00220 and AtCg00300 and AtCg00550 and AtCg00560 and AtCg00570 and AtCg00580 and AtCg00690 and AtCg00700

132. photosystem II, EC 1.10.3.9
   2 H2O, water [chloroplast] + 4 H+, proton [chloroplast] + 4 Photon [chloroplast] + 2 Plastoquinone-9 [chloroplast] + 0.00851752 prot_G00277 [chloroplast] + 0.00847227 prot_G00279 [chloroplast] + 0.0043989 prot_G00287 [chloroplast] + 0.00585607 prot_G00307 [chloroplast] + 0.00411388 prot_G00566 [chloroplast] + 0.00354605 prot_G00567 [chloroplast] + 0.0105903 prot_G00714 [chloroplast] + 0.00334461 prot_G00915 [chloroplast] + 0.00721216 prot_G01119 [chloroplast] + 0.0170967 prot_G01589 [chloroplast] + 0.0118793 prot_G01641 [chloroplast] + 0.00340117 prot_G01676 [chloroplast] + 0.00884852 prot_G01678 [chloroplast] + 0.0266649 prot_G01705 [chloroplast] + 0.00342562 prot_P56779 [chloroplast] + 0.00150243 prot_P56781 [chloroplast] + 0.0025454 prot_P56782 [chloroplast] + 0.00239724 prot_P56790 [chloroplast] + 0.00163125 prot_P60129 [chloroplast] + 0.00139477 prot_P61839 [chloroplast] + 0.00161446 prot_P62095 [chloroplast] + 0.00152104 prot_P62100 [chloroplast] + 0.00138054 prot_P62109 [chloroplast] + 0.00172321 prot_P62113 [chloroplast] → O2, oxygen [chloroplast] + 4 H+, proton [thylakoidLumen] + 2 Plastoquinol-9 [chloroplast]
   Genes: ATTaz_0_CG10050 and ATTaz_0_CG10250 and ATTaz_0_CG10360 and ATTaz_0_CG10700 and ATTaz_0_CG10860 and ATTaz_0_1G15460 and ATTaz_0_1G42060 and ATTaz_0_1G59500 and ATTaz_0_1G70150 and ATTaz_0_2G13910 and ATTaz_0_2G29660 and ATTaz_0_3G30370 and ATTaz_0_3G46400 and ATTaz_0_4G28460 and AtCg00070 and AtCg00080 and AtCg00220 and AtCg00300 and AtCg00550 and AtCg00560 and AtCg00570 and AtCg00580 and AtCg00690 and AtCg00700

133. photosystem II, EC 1.10.3.9
   2 H2O, water [chloroplast] + 4 H+, proton [chloroplast] + 4 Photon [chloroplast] + 2 Plastoquinone-9 [chloroplast] + 0.00851752 prot_G00277 [chloroplast] + 0.00847227 prot_G00279 [chloroplast] + 0.0043989 prot_G00287 [chloroplast] + 0.00585607 prot_G00307 [chloroplast] + 0.00411388 prot_G00566 [chloroplast] + 0.00354605 prot_G00567 [chloroplast] + 0.0105903 prot_G00714 [chloroplast] + 0.00334461 prot_G00915 [chloroplast] + 0.00721216 prot_G01119 [chloroplast] + 0.00340117 prot_G01624 [chloroplast] + 0.0118793 prot_G01641 [chloroplast] + 0.00884852 prot_G01678 [chloroplast] + 0.0266649 prot_G01705 [chloroplast] + 0.0170967 prot_G01706 [chloroplast] + 0.00342562 prot_P56779 [chloroplast] + 0.00150243 prot_P56781 [chloroplast] + 0.0025454 prot_P56782 [chloroplast] + 0.00239724 prot_P56790 [chloroplast] + 0.00163125 prot_P60129 [chloroplast] + 0.00139477 prot_P61839 [chloroplast] + 0.00161446 prot_P62095 [chloroplast] + 0.00152104 prot_P62100 [chloroplast] + 0.00138054 prot_P62109 [chloroplast] + 0.00172321 prot_P62113 [chloroplast] → O2, oxygen [chloroplast] + 4 H+, proton [thylakoidLumen] + 2 Plastoquinol-9 [chloroplast]
   Genes: ATTaz_0_CG10050 and ATTaz_0_CG10250 and ATTaz_0_CG10360 and ATTaz_0_CG10570 and ATTaz_0_CG10990 and ATTaz_0_1G15460 and ATTaz_0_1G42060 and ATTaz_0_1G59500 and ATTaz_0_1G70150 and ATTaz_0_2G13910 and ATTaz_0_2G29660 and ATTaz_0_3G30370 and ATTaz_0_3G46400 and ATTaz_0_4G28460 and AtCg00070 and AtCg00080 and AtCg00220 and AtCg00300 and AtCg00550 and AtCg00560 and AtCg00570 and AtCg00580 and AtCg00690 and AtCg00700